AGORA2 Helicobacter pylori UM037: Pyruvate metabolism
Organism: Helicobacter pylori UM037
6 reactions and 12 genes.
Reactions are grouped by the subsystem they have in other AGORA2 strains.

1. Acetyl-CoA:carbon-dioxide ligase (ADP-forming) (ACCOACL), EC 6.4.1.2
   Acetyl-CoA + Carboxybiotin-carboxyl-carrier protein → Holocarboxylase (biotin covalent bound to Lys residue of apoC) + Malonyl-CoA  (cytoplasm)
   Genes: N198_RS14615 and N198_RS17770
   MetaNetX MNXR48676

2. Acyl-CoA hydrolase (ACOAH)
   Acyl coenzyme A + H2O ⇌ R total + CoA + 2 H+  (cytoplasm)
   Genes: N198_RS16745

3. (R)-Acetoin racemase (ACTNR)
   (R)-Acetoin ⇌ (S)-Acetoin  (cytoplasm)
   Genes: N198_RS15970 or WP_015643536.1

4. (S)-alpha-hydroxyglutarate dehydrogenase (AHGDH)
   NAD+ + (S)-2-Hydroxyglutarate ⇌ 2-Oxoglutarate + H+ + NADH  (cytoplasm)
   Genes: WP_015644538.1 or N198_RS12550

5. alcohol dehydrogenase (glycerol) (ALCD19), EC 1.1.1.1
   D-Glyceraldehyde + H+ + NADH ⇌ Glycerol + NAD+  (cytoplasm)
   Genes: N198_RS13935
   MetaNetX MNXR68334

6. Pyruvate-flavodoxin oxidoreductase (EC 1.2.7.-) (POR4), EC 1.2.7.1
   Acetyl-CoA + CO2 + Reduced ferredoxin ⇌ CoA + Oxidized ferredoxin + H+ + Pyruvate  (cytoplasm)
   Genes: N198_RS17105 or N198_RS17120 or N198_RS17115 or N198_RS17110
   MetaNetX MNXR84837